A KEGG organism pathway
Organism: Sutcliffiella horikoshii (Prokaryotes > Bacteria > Bacilli > Sutcliffiella) (part 1 of 3)
The steps and any description are KEGG's general ones. This genome's genes are matched to them by orthology.

## Reaction sequence 1
1. Pyruvate <=> (S)-2-Acetolactate. (S)-2-Acetolactate + CO2 <=> 2 Pyruvate (R00226, EC 2.2.1.6). Catalysed by acetolactate synthase I/II/III large subunit: B4U37_08640; acetolactate synthase I/III small subunit: B4U37_08645.
2. (S)-2-Acetolactate <=> 3-Hydroxy-3-methyl-2-oxobutanoic acid (R05071, EC 1.1.1.86). Catalysed by ketol-acid reductoisomerase: B4U37_08650.
3. 3-Hydroxy-3-methyl-2-oxobutanoic acid <=> (R)-2,3-Dihydroxy-3-methylbutanoate. (R)-2,3-Dihydroxy-3-methylbutanoate + NADP+ <=> 3-Hydroxy-3-methyl-2-oxobutanoic acid + NADPH + H+ (R04440, EC 1.1.1.86). Catalysed by ketol-acid reductoisomerase: B4U37_08650.
Alternative to steps 2-3: (S)-2-Acetolactate => (R)-2,3-Dihydroxy-3-methylbutanoate. (R)-2,3-Dihydroxy-3-methylbutanoate + NADP+ <=> (S)-2-Acetolactate + NADPH + H+ (R04439, EC 1.1.1.86). Catalysed by ketol-acid reductoisomerase: B4U37_08650.
4. (R)-2,3-Dihydroxy-3-methylbutanoate <=> 3-Methyl-2-oxobutanoic acid. (R)-2,3-Dihydroxy-3-methylbutanoate <=> 3-Methyl-2-oxobutanoic acid + H2O (R04441, EC 4.2.1.9). Catalysed by dihydroxy-acid dehydratase: B4U37_08635.
5. 3-Methyl-2-oxobutanoic acid <=> L-Valine. L-Valine + 2-Oxoglutarate <=> 3-Methyl-2-oxobutanoic acid + L-Glutamate (R01214, EC 2.6.1.42). Catalysed by branched-chain amino acid aminotransferase: B4U37_08630.
6. New starting compound: 2-Oxobutanoate <=> (S)-2-Aceto-2-hydroxybutanoate. Pyruvate + 2-Oxobutanoate <=> (S)-2-Aceto-2-hydroxybutanoate + CO2 (R08648, EC 2.2.1.6). Catalysed by acetolactate synthase I/II/III large subunit: B4U37_08640; acetolactate synthase I/III small subunit: B4U37_08645.
7. (S)-2-Aceto-2-hydroxybutanoate <=> (R)-3-Hydroxy-3-methyl-2-oxopentanoate (R05069, EC 1.1.1.86). Catalysed by ketol-acid reductoisomerase: B4U37_08650.
8. (R)-3-Hydroxy-3-methyl-2-oxopentanoate <=> (R)-2,3-Dihydroxy-3-methylpentanoate. (R)-2,3-Dihydroxy-3-methylpentanoate + NADP+ <=> (R)-3-Hydroxy-3-methyl-2-oxopentanoate + NADPH + H+ (R05068, EC 1.1.1.86). Catalysed by ketol-acid reductoisomerase: B4U37_08650.
9. (R)-2,3-Dihydroxy-3-methylpentanoate <=> (S)-3-Methyl-2-oxopentanoic acid. (R)-2,3-Dihydroxy-3-methylpentanoate <=> (S)-3-Methyl-2-oxopentanoic acid + H2O (R05070, EC 4.2.1.9). Catalysed by dihydroxy-acid dehydratase: B4U37_08635.
10. (S)-3-Methyl-2-oxopentanoic acid <=> L-Isoleucine. L-Isoleucine + 2-Oxoglutarate <=> (S)-3-Methyl-2-oxopentanoic acid + L-Glutamate (R02199, EC 2.6.1.42). Catalysed by branched-chain amino acid aminotransferase: B4U37_08630.

## Reaction sequence 2
1. GTP <=> 2,5-Diamino-6-(5-phospho-D-ribosylamino)pyrimidin-4(3H)-one. GTP + 4 H2O <=> Formate + 2,5-Diamino-6-(5-phospho-D-ribosylamino)pyrimidin-4(3H)-one + 2 Orthophosphate (R00425, EC 3.5.4.25). Catalysed by 3,4-dihydroxy 2-butanone 4-phosphate synthase / GTP cyclohydrolase II: B4U37_13150.
2. 2,5-Diamino-6-(5-phospho-D-ribosylamino)pyrimidin-4(3H)-one <=> 5-Amino-6-(5'-phosphoribosylamino)uracil. 2,5-Diamino-6-(5-phospho-D-ribosylamino)pyrimidin-4(3H)-one + H2O <=> 5-Amino-6-(5'-phosphoribosylamino)uracil + Ammonia (R03459, EC 3.5.4.26). Catalysed by diaminohydroxyphosphoribosylaminopyrimidine deaminase / 5-amino-6-(5-phosphoribosylamino)uracil reductase: B4U37_13160.
3. 5-Amino-6-(5'-phosphoribosylamino)uracil <=> 5-Amino-6-(5'-phospho-D-ribitylamino)uracil. 5-Amino-6-(5'-phospho-D-ribitylamino)uracil + NADP+ <=> 5-Amino-6-(5'-phosphoribosylamino)uracil + NADPH + H+ (R03458, EC 1.1.1.193). Catalysed by diaminohydroxyphosphoribosylaminopyrimidine deaminase / 5-amino-6-(5-phosphoribosylamino)uracil reductase: B4U37_13160.
4. 5-Amino-6-(5'-phospho-D-ribitylamino)uracil <=> 5-Amino-6-(1-D-ribitylamino)uracil. 5-Amino-6-(5'-phospho-D-ribitylamino)uracil + H2O <=> 5-Amino-6-(1-D-ribitylamino)uracil + Orthophosphate (R07280, EC 3.1.3.104). Catalysed by 5-amino-6-(5-phospho-D-ribitylamino)uracil phosphatase: B4U37_06930.
5. New starting compound: D-Ribulose 5-phosphate <=> L-3,4-Dihydroxybutan-2-one 4-phosphate. D-Ribulose 5-phosphate <=> L-3,4-Dihydroxybutan-2-one 4-phosphate + Formate (R07281, EC 4.1.99.12). Catalysed by 3,4-dihydroxy 2-butanone 4-phosphate synthase / GTP cyclohydrolase II: B4U37_13150.
6. 5-Amino-6-(1-D-ribitylamino)uracil + L-3,4-Dihydroxybutan-2-one 4-phosphate <=> 6,7-Dimethyl-8-(D-ribityl)lumazine. 5-Amino-6-(1-D-ribitylamino)uracil + L-3,4-Dihydroxybutan-2-one 4-phosphate <=> 6,7-Dimethyl-8-(D-ribityl)lumazine + 2 H2O + Orthophosphate (R04457, EC 2.5.1.78). Catalysed by 6,7-dimethyl-8-ribityllumazine synthase: B4U37_13145.
7. 6,7-Dimethyl-8-(D-ribityl)lumazine <=> Riboflavin. 2 6,7-Dimethyl-8-(D-ribityl)lumazine <=> Riboflavin + 5-Amino-6-(1-D-ribitylamino)uracil (R00066, EC 2.5.1.9). Catalysed by riboflavin synthase: B4U37_13155.
8. Riboflavin <=> FMN. ATP + Riboflavin <=> ADP + FMN (R00549, EC 2.7.1.26). Catalysed by riboflavin kinase / FMN adenylyltransferase: B4U37_10185.
9. FMN <=> FAD. ATP + FMN <=> Diphosphate + FAD (R00161, EC 2.7.7.2). Catalysed by riboflavin kinase / FMN adenylyltransferase: B4U37_10185.

## Reaction sequence 3
1. Chorismate <=> Isochorismate (R01717, EC 5.4.4.2). Catalysed by menaquinone-specific isochorismate synthase: B4U37_17580.
2. Isochorismate <=> 2-Succinyl-5-enolpyruvyl-6-hydroxy-3-cyclohexene-1-carboxylate. Isochorismate + 2-Oxoglutarate <=> 2-Succinyl-5-enolpyruvyl-6-hydroxy-3-cyclohexene-1-carboxylate + CO2 (R08165, EC 2.2.1.9). Catalysed by 2-succinyl-5-enolpyruvyl-6-hydroxy-3-cyclohexene-1-carboxylate synthase: B4U37_17575.
3. 2-Succinyl-5-enolpyruvyl-6-hydroxy-3-cyclohexene-1-carboxylate <=> (1R,6R)-6-Hydroxy-2-succinylcyclohexa-2,4-diene-1-carboxylate. 2-Succinyl-5-enolpyruvyl-6-hydroxy-3-cyclohexene-1-carboxylate <=> (1R,6R)-6-Hydroxy-2-succinylcyclohexa-2,4-diene-1-carboxylate + Pyruvate (R08166, EC 4.2.99.20). Catalysed by 2-succinyl-6-hydroxy-2,4-cyclohexadiene-1-carboxylate synthase: B4U37_17570.
4. (1R,6R)-6-Hydroxy-2-succinylcyclohexa-2,4-diene-1-carboxylate <=> 2-Succinylbenzoate. 2-Succinylbenzoate + H2O <=> (1R,6R)-6-Hydroxy-2-succinylcyclohexa-2,4-diene-1-carboxylate (R04031, EC 4.2.1.113). Catalysed by o-succinylbenzoate synthase: B4U37_17555.
5. 2-Succinylbenzoate <=> 2-Succinylbenzoyl-CoA. ATP + 2-Succinylbenzoate + CoA <=> AMP + Diphosphate + 2-Succinylbenzoyl-CoA (R04030, EC 6.2.1.26). Catalysed by o-succinylbenzoate---CoA ligase: B4U37_17560.
6. 2-Succinylbenzoyl-CoA <=> 1,4-Dihydroxy-2-naphthoyl-CoA. 2-Succinylbenzoyl-CoA <=> 1,4-Dihydroxy-2-naphthoyl-CoA + H2O (R07263, EC 4.1.3.36). Catalysed by naphthoate synthase: B4U37_17565.
7. 1,4-Dihydroxy-2-naphthoyl-CoA <=> 1,4-Dihydroxy-2-naphthoate. 1,4-Dihydroxy-2-naphthoyl-CoA + H2O <=> 1,4-Dihydroxy-2-naphthoate + CoA (R07262, EC 3.1.2.28). Catalysed by 1,4-dihydroxy-2-naphthoyl-CoA hydrolase: B4U37_18110.
8. 1,4-Dihydroxy-2-naphthoate + all-trans-Polyprenyl diphosphate <=> Demethylmenaquinol. all-trans-Polyprenyl diphosphate + 1,4-Dihydroxy-2-naphthoate <=> Demethylmenaquinol + Diphosphate + CO2 (R10757, EC 2.5.1.74). Catalysed by 1,4-dihydroxy-2-naphthoate polyprenyltransferase: B4U37_17585.
9. Demethylmenaquinol <=> Menaquinol. Demethylmenaquinol + S-Adenosyl-L-methionine <=> Menaquinol + S-Adenosyl-L-homocysteine (R09736, EC 2.1.1.163). Catalysed by demethylmenaquinone methyltransferase / 2-methoxy-6-polyprenyl-1,4-benzoquinol methylase: B4U37_12825.

## Reaction sequence 4
1. D-Glyceraldehyde 3-phosphate + Pyruvate <=> 1-Deoxy-D-xylulose 5-phosphate. Pyruvate + D-Glyceraldehyde 3-phosphate <=> 1-Deoxy-D-xylulose 5-phosphate + CO2 (R05636, EC 2.2.1.7). Catalysed by 1-deoxy-D-xylulose-5-phosphate synthase: B4U37_14150.
2. 1-Deoxy-D-xylulose 5-phosphate <=> 2-C-Methyl-D-erythritol 4-phosphate. 2-C-Methyl-D-erythritol 4-phosphate + NADP+ <=> 1-Deoxy-D-xylulose 5-phosphate + NADPH + H+ (R05688, EC 1.1.1.267). Catalysed by 1-deoxy-D-xylulose-5-phosphate reductoisomerase: B4U37_10125.
3. 2-C-Methyl-D-erythritol 4-phosphate <=> 4-(Cytidine 5'-diphospho)-2-C-methyl-D-erythritol. 2-C-Methyl-D-erythritol 4-phosphate + CTP <=> 4-(Cytidine 5'-diphospho)-2-C-methyl-D-erythritol + Diphosphate (R05633, EC 2.7.7.60). Catalysed by 2-C-methyl-D-erythritol 4-phosphate cytidylyltransferase: B4U37_00535.
4. 4-(Cytidine 5'-diphospho)-2-C-methyl-D-erythritol <=> 2-Phospho-4-(cytidine 5'-diphospho)-2-C-methyl-D-erythritol. 4-(Cytidine 5'-diphospho)-2-C-methyl-D-erythritol + ATP <=> 2-Phospho-4-(cytidine 5'-diphospho)-2-C-methyl-D-erythritol + ADP (R05634, EC 2.7.1.148). Catalysed by 4-diphosphocytidyl-2-C-methyl-D-erythritol kinase: B4U37_00270.
5. 2-Phospho-4-(cytidine 5'-diphospho)-2-C-methyl-D-erythritol <=> 2-C-Methyl-D-erythritol 2,4-cyclodiphosphate. 2-Phospho-4-(cytidine 5'-diphospho)-2-C-methyl-D-erythritol <=> 2-C-Methyl-D-erythritol 2,4-cyclodiphosphate + CMP (R05637, EC 4.6.1.12). Catalysed by 2-C-methyl-D-erythritol 2,4-cyclodiphosphate synthase: B4U37_00540.
6. 2-C-Methyl-D-erythritol 2,4-cyclodiphosphate <=> 1-Hydroxy-2-methyl-2-butenyl 4-diphosphate. 2-C-Methyl-D-erythritol 2,4-cyclodiphosphate + 2 Reduced ferredoxin <=> 1-Hydroxy-2-methyl-2-butenyl 4-diphosphate + H2O + 2 Oxidized ferredoxin (R08689, EC 1.17.7.1). Catalysed by (E)-4-hydroxy-3-methylbut-2-enyl-diphosphate synthase: B4U37_15120. Alternatively: 1-Hydroxy-2-methyl-2-butenyl 4-diphosphate + H2O + Oxidized flavodoxin <=> 2-C-Methyl-D-erythritol 2,4-cyclodiphosphate + Reduced flavodoxin (R10859, EC 1.17.7.3). Catalysed by (E)-4-hydroxy-3-methylbut-2-enyl-diphosphate synthase: B4U37_15120.
7. 1-Hydroxy-2-methyl-2-butenyl 4-diphosphate <=> Isopentenyl diphosphate. 1-Hydroxy-2-methyl-2-butenyl 4-diphosphate + 2 Reduced ferredoxin + 2 H+ <=> Isopentenyl diphosphate + 2 Oxidized ferredoxin + H2O (R05884, EC 1.17.7.4). Catalysed by 4-hydroxy-3-methylbut-2-en-1-yl diphosphate reductase: B4U37_15175.
8. Isopentenyl diphosphate <=> Dimethylallyl diphosphate (R01123, EC 5.3.3.2). Catalysed by isopentenyl-diphosphate Delta-isomerase: B4U37_12900.

## Reaction sequence 5
1. L-Glutamyl-tRNA(Glu) <=> (S)-4-Amino-5-oxopentanoate. L-Glutamyl-tRNA(Glu) + NADPH + H+ <=> (S)-4-Amino-5-oxopentanoate + tRNA(Glu) + NADP+ (R04109, EC 1.2.1.70). Catalysed by glutamyl-tRNA reductase: B4U37_16175.
2. (S)-4-Amino-5-oxopentanoate <=> 5-Aminolevulinate. 5-Aminolevulinate <=> (S)-4-Amino-5-oxopentanoate (R02272, EC 5.4.3.8). Catalysed by glutamate-1-semialdehyde 2,1-aminomutase: B4U37_05260, B4U37_16150.
3. 5-Aminolevulinate <=> Porphobilinogen. 2 5-Aminolevulinate <=> Porphobilinogen + 2 H2O (R00036, EC 4.2.1.24). Catalysed by porphobilinogen synthase: B4U37_16155.
4. Porphobilinogen <=> Hydroxymethylbilane. 4 Porphobilinogen + H2O <=> Hydroxymethylbilane + 4 Ammonia (R00084, EC 2.5.1.61). Catalysed by hydroxymethylbilane synthase: B4U37_16165.
5. Hydroxymethylbilane <=> Uroporphyrinogen III. Hydroxymethylbilane <=> Uroporphyrinogen III + H2O (R03165, EC 4.2.1.75). Catalysed by uroporphyrinogen-III synthase: B4U37_16160.
6. Uroporphyrinogen III <=> Precorrin 2. 2 S-Adenosyl-L-methionine + Uroporphyrinogen III <=> 2 S-Adenosyl-L-homocysteine + Precorrin 2 (R03194, EC 2.1.1.107). Catalysed by uroporphyrin-III C-methyltransferase: B4U37_02485.
7. Precorrin 2 <=> Sirohydrochlorin. Precorrin 2 + NAD+ <=> Sirohydrochlorin + NADH + H+ (R03947, EC 1.3.1.76). Catalysed by precorrin-2 dehydrogenase: B4U37_02495.
8. Sirohydrochlorin <=> Siroheme. Siroheme + 2 H+ <=> Fe2+ + Sirohydrochlorin (R02864, EC 4.99.1.4). Catalysed by sirohydrochlorin ferrochelatase: B4U37_02490.

## Reaction sequence 6
1. Phosphoenolpyruvate + D-Erythrose 4-phosphate <=> 2-Dehydro-3-deoxy-D-arabino-heptonate 7-phosphate. Phosphoenolpyruvate + D-Erythrose 4-phosphate + H2O <=> 2-Dehydro-3-deoxy-D-arabino-heptonate 7-phosphate + Orthophosphate (R01826, EC 2.5.1.54). Catalysed by 3-deoxy-7-phosphoheptulonate synthase / chorismate mutase: B4U37_17020.
2. 2-Dehydro-3-deoxy-D-arabino-heptonate 7-phosphate <=> 3-Dehydroquinate. 2-Dehydro-3-deoxy-D-arabino-heptonate 7-phosphate <=> 3-Dehydroquinate + Orthophosphate (R03083, EC 4.2.3.4). Catalysed by 3-dehydroquinate synthase: B4U37_12800.
3. 3-Dehydroquinate <=> 3-Dehydroshikimate. 3-Dehydroquinate <=> 3-Dehydroshikimate + H2O (R03084, EC 4.2.1.10). Catalysed by 3-dehydroquinate dehydratase II: B4U37_14550.
4. 3-Dehydroshikimate <=> Shikimate. Shikimate + NADP+ <=> 3-Dehydroshikimate + NADPH + H+ (R02413, EC 1.1.1.25). Catalysed by shikimate dehydrogenase: B4U37_15460.
5. Shikimate <=> Shikimate 3-phosphate. ATP + Shikimate <=> ADP + Shikimate 3-phosphate (R02412, EC 2.7.1.71). Catalysed by shikimate kinase: B4U37_14720.
6. Shikimate 3-phosphate <=> 5-O-(1-Carboxyvinyl)-3-phosphoshikimate. Phosphoenolpyruvate + Shikimate 3-phosphate <=> Orthophosphate + 5-O-(1-Carboxyvinyl)-3-phosphoshikimate (R03460, EC 2.5.1.19). Catalysed by 3-phosphoshikimate 1-carboxyvinyltransferase: B4U37_12750.
7. 5-O-(1-Carboxyvinyl)-3-phosphoshikimate <=> Chorismate. 5-O-(1-Carboxyvinyl)-3-phosphoshikimate <=> Chorismate + Orthophosphate (R01714, EC 4.2.3.5). Catalysed by chorismate synthase: B4U37_12805.

## Reaction sequence 7
1. Acetyl-CoA + Oxaloacetate <=> Citrate. Citrate + CoA <=> Acetyl-CoA + H2O + Oxaloacetate (R00351, EC 2.3.3.1, 2.3.3.5). Catalysed by citrate synthase: B4U37_11250, B4U37_16615.
2. Citrate <=> cis-Aconitate. Citrate <=> cis-Aconitate + H2O (R01325, EC 4.2.1.3). Catalysed by aconitate hydratase: B4U37_10675.
3. cis-Aconitate <=> Isocitrate. Isocitrate <=> cis-Aconitate + H2O (R01900, EC 4.2.1.3). Catalysed by aconitate hydratase: B4U37_10675.
4. Isocitrate <=> Glyoxylate. Isocitrate <=> Succinate + Glyoxylate (R00479, EC 4.1.3.1). Catalysed by isocitrate/methylisocitrate lyase: B4U37_06570.
5. Acetyl-CoA + Glyoxylate <=> (S)-Malate. (S)-Malate + CoA <=> Acetyl-CoA + H2O + Glyoxylate (R00472, EC 2.3.3.9). Catalysed by malate synthase: B4U37_06565.
6. (S)-Malate <=> Oxaloacetate. (S)-Malate + NAD+ <=> Oxaloacetate + NADH + H+ (R00342, EC 1.1.1.37). Catalysed by malate dehydrogenase: B4U37_16605.

## Reaction sequence 8
1. L-Aspartate <=> 4-Phospho-L-aspartate. ATP + L-Aspartate <=> ADP + 4-Phospho-L-aspartate (R00480, EC 2.7.2.4). Catalysed by aspartate kinase: B4U37_10230, B4U37_16305.
2. 4-Phospho-L-aspartate <=> L-Aspartate 4-semialdehyde. L-Aspartate 4-semialdehyde + Orthophosphate + NADP+ <=> 4-Phospho-L-aspartate + NADPH + H+ (R02291, EC 1.2.1.11). Catalysed by aspartate-semialdehyde dehydrogenase: B4U37_10225.
3. L-Aspartate 4-semialdehyde <=> L-Homoserine. L-Homoserine + NAD+ <=> L-Aspartate 4-semialdehyde + NADH + H+ (R01773, EC 1.1.1.3). Catalysed by homoserine dehydrogenase: B4U37_07905, B4U37_18345. Alternatively: L-Homoserine + NADP+ <=> L-Aspartate 4-semialdehyde + NADPH + H+ (R01775, EC 1.1.1.3). Catalysed by homoserine dehydrogenase: B4U37_07905, B4U37_18345.
4. L-Homoserine <=> O-Phospho-L-homoserine. ATP + L-Homoserine <=> ADP + O-Phospho-L-homoserine (R01771, EC 2.7.1.39). Catalysed by homoserine kinase: B4U37_18335.
5. O-Phospho-L-homoserine <=> L-Threonine. O-Phospho-L-homoserine + H2O <=> L-Threonine + Orthophosphate (R01466, EC 4.2.3.1). Catalysed by threonine synthase: B4U37_18340.

## Reaction sequence 9 (genes listed for only part of it)
1. Geranylgeranyl diphosphate <=> Prephytoene diphosphate. 2 Geranylgeranyl diphosphate <=> Diphosphate + Prephytoene diphosphate (R02065, EC 2.5.1.32). Catalysed by 15-cis-phytoene synthase: B4U37_11995.
2. Prephytoene diphosphate <=> 15-cis-Phytoene. Prephytoene diphosphate <=> Diphosphate + 15-cis-Phytoene (R04218, EC 2.5.1.32). Catalysed by 15-cis-phytoene synthase: B4U37_11995.
3. 15-cis-Phytoene <=> 15,9'-dicis-Phytofluene. Reaction R09653. No gene is listed for this step.
4. 15,9'-dicis-Phytofluene <=> 9,15,9'-tricis-zeta-Carotene. Reaction R09654. No gene is listed for this step.
5. 9,15,9'-tricis-zeta-Carotene <=> 9,9'-dicis-zeta-Carotene. Reaction R09655. No gene is listed for this step.
6. 9,9'-dicis-zeta-Carotene <=> 7,9,9'-tricis-Neurosporene. Reaction R09656. No gene is listed for this step.
7. 7,9,9'-tricis-Neurosporene <=> 7,9,7',9'-tetracis-Lycopene. Reaction R09658. No gene is listed for this step.
8. 7,9,7',9'-tetracis-Lycopene <=> Lycopene. Reaction R07512. No gene is listed for this step.
9. From the product of step 2: 15-cis-Phytoene <=> all-trans-Phytofluene. 15-cis-Phytoene + Acceptor <=> all-trans-Phytofluene + Reduced acceptor (R09692, EC 1.3.99.28, 1.3.99.29, 1.3.99.31). Catalysed by phytoene desaturase: B4U37_06810.
10. all-trans-Phytofluene <=> all-trans-zeta-Carotene. all-trans-Phytofluene + Acceptor <=> all-trans-zeta-Carotene + Reduced acceptor (R04787, EC 1.3.99.28, 1.3.99.29, 1.3.99.31). Catalysed by phytoene desaturase: B4U37_06810.
11. all-trans-zeta-Carotene <=> all-trans-Neurosporene. all-trans-zeta-Carotene + Reduced acceptor + Oxygen <=> all-trans-Neurosporene + 2 H2O + Acceptor (R04798, EC 1.3.99.26, 1.3.99.28, 1.3.99.31). Catalysed by phytoene desaturase: B4U37_06810.
12. all-trans-Neurosporene <=> Lycopene. all-trans-Neurosporene + Reduced acceptor + Oxygen <=> Lycopene + Acceptor + 2 H2O (R04800, EC 1.3.99.26, 1.3.99.31). Catalysed by phytoene desaturase: B4U37_06810.

## Reaction sequence 10
1. 3-Dehydroshikimate <=> 3,4-Dihydroxybenzoate. 3-Dehydroshikimate <=> 3,4-Dihydroxybenzoate + H2O (R01627, EC 4.2.1.118). Catalysed by 3-dehydroshikimate dehydratase: B4U37_11070.
2. 3,4-Dihydroxybenzoate => (3,4-Dihydroxybenzoyl)adenylate. ATP + 3,4-Dihydroxybenzoate <=> Diphosphate + (3,4-Dihydroxybenzoyl)adenylate (R12576, EC 6.2.1.62). Catalysed by 3,4-dihydroxybenzoate---[aryl-carrier protein] ligase: B4U37_11085.
3. (3,4-Dihydroxybenzoyl)adenylate => 3,4-Dihydroxybenzoyl-[aryl-carrier protein]. (3,4-Dihydroxybenzoyl)adenylate + Aryl-carrier protein <=> AMP + 3,4-Dihydroxybenzoyl-[aryl-carrier protein] (R12577, EC 6.2.1.62). Catalysed by 3,4-dihydroxybenzoate---[aryl-carrier protein] ligase: B4U37_11085.
4. New starting compound: Spermidine + Citrate => N-Citryl-spermidine. Spermidine + Citrate + ATP <=> N-Citryl-spermidine + AMP + Diphosphate (R12596, EC 6.3.2.-). Catalysed by spermidine-citrate ligase: B4U37_11095.
5. N-Citryl-spermidine => N8,N'8-Citryl-bis(spermidine). N-Citryl-spermidine + Spermidine + ATP <=> N8,N'8-Citryl-bis(spermidine) + AMP + Diphosphate (R12598, EC 6.3.2.-). Catalysed by 3,4-dihydroxybenzoyl-citryl-spermidine/N-citryl-spermidine--spermidine ligase: B4U37_11090.
6. N8,N'8-Citryl-bis(spermidine) => N1-(3,4-Dihydroxybenzoyl)-N8,N'8-citryl-bis(spermidine). N8,N'8-Citryl-bis(spermidine) + 3,4-Dihydroxybenzoyl-[aryl-carrier protein] <=> N1-(3,4-Dihydroxybenzoyl)-N8,N'8-citryl-bis(spermidine) + Aryl-carrier protein (R12600). Catalysed by petrobactin synthase: B4U37_11075.
7. From the product of step 4: N-Citryl-spermidine + 3,4-Dihydroxybenzoyl-[aryl-carrier protein] => N1-(3,4-Dihydroxybenzoyl)-N8-citryl spermidine. N-Citryl-spermidine + 3,4-Dihydroxybenzoyl-[aryl-carrier protein] <=> N1-(3,4-Dihydroxybenzoyl)-N8-citryl spermidine + Aryl-carrier protein (R12597). Catalysed by petrobactin synthase: B4U37_11075.
8. N1-(3,4-Dihydroxybenzoyl)-N8-citryl spermidine => N1-(3,4-Dihydroxybenzoyl)-N8,N'8-citryl-bis(spermidine). N1-(3,4-Dihydroxybenzoyl)-N8-citryl spermidine + Spermidine + ATP <=> N1-(3,4-Dihydroxybenzoyl)-N8,N'8-citryl-bis(spermidine) + AMP + Diphosphate (R12599, EC 6.3.2.-). Catalysed by 3,4-dihydroxybenzoyl-citryl-spermidine/N-citryl-spermidine--spermidine ligase: B4U37_11090.
9. N1-(3,4-Dihydroxybenzoyl)-N8,N'8-citryl-bis(spermidine) => Petrobactin. N1-(3,4-Dihydroxybenzoyl)-N8,N'8-citryl-bis(spermidine) + 3,4-Dihydroxybenzoyl-[aryl-carrier protein] <=> Petrobactin + Aryl-carrier protein (R12601). Catalysed by petrobactin synthase: B4U37_11075.

## Reaction sequence 11
1. L-Valine <=> 3-Methyl-2-oxobutanoic acid. Reaction R01214 (B4U37_08630), as in step 5 of reaction sequence 1.
2. 3-Methyl-2-oxobutanoic acid <=> 2-Dehydropantoate. 5,10-Methylenetetrahydrofolate + 3-Methyl-2-oxobutanoic acid + H2O <=> Tetrahydrofolate + 2-Dehydropantoate (R01226, EC 2.1.2.11). Catalysed by 3-methyl-2-oxobutanoate hydroxymethyltransferase: B4U37_12650.
3. 2-Dehydropantoate <=> (R)-Pantoate. (R)-Pantoate + NADP+ <=> 2-Dehydropantoate + NADPH + H+ (R02472, EC 1.1.1.169). Catalysed by 2-dehydropantoate 2-reductase: B4U37_09425.
4. New starting compound: L-Aspartate <=> beta-Alanine. L-Aspartate <=> beta-Alanine + CO2 (R00489, EC 4.1.1.11). Catalysed by aspartate 1-decarboxylase: B4U37_12640.
5. (R)-Pantoate + beta-Alanine <=> Pantothenate. ATP + (R)-Pantoate + beta-Alanine <=> AMP + Diphosphate + Pantothenate (R02473, EC 6.3.2.1). Catalysed by pantoate--beta-alanine ligase: B4U37_12645.

## Reaction sequence 12
1. 3-Methyl-2-oxobutanoic acid + Acetyl-CoA <=> alpha-Isopropylmalate. alpha-Isopropylmalate + CoA <=> Acetyl-CoA + 3-Methyl-2-oxobutanoic acid + H2O (R01213, EC 2.3.3.13). Catalysed by 2-isopropylmalate synthase: B4U37_08655.
2. alpha-Isopropylmalate <=> (2R,3S)-3-Isopropylmalate. alpha-Isopropylmalate <=> 2-Isopropylmaleate + H2O (R03968, EC 4.2.1.33). Catalysed by 3-isopropylmalate/(R)-2-methylmalate dehydratase large subunit: B4U37_08665; 3-isopropylmalate/(R)-2-methylmalate dehydratase small subunit: B4U37_08670. Then: (2R,3S)-3-Isopropylmalate <=> 2-Isopropylmaleate + H2O (R04001, EC 4.2.1.33). Catalysed by 3-isopropylmalate/(R)-2-methylmalate dehydratase large subunit: B4U37_08665; 3-isopropylmalate/(R)-2-methylmalate dehydratase small subunit: B4U37_08670.
3. (2R,3S)-3-Isopropylmalate => 4-Methyl-2-oxopentanoate. (2R,3S)-3-Isopropylmalate + NAD+ <=> (2S)-2-Isopropyl-3-oxosuccinate + NADH + H+ (R04426, EC 1.1.1.85). Catalysed by 3-isopropylmalate dehydrogenase: B4U37_08660. Then: 4-Methyl-2-oxopentanoate + CO2 <=> (2S)-2-Isopropyl-3-oxosuccinate (R01652). Non-enzymatic.

## Reaction sequence 13
1. D-Glucose 1-phosphate <=> dTDP-glucose. dTTP + D-Glucose 1-phosphate <=> Diphosphate + dTDP-glucose (R02328, EC 2.7.7.24). Catalysed by glucose-1-phosphate thymidylyltransferase: B4U37_20060.
2. dTDP-glucose <=> dTDP-4-oxo-6-deoxy-D-glucose. dTDP-glucose <=> dTDP-4-oxo-6-deoxy-D-glucose + H2O (R06513, EC 4.2.1.46). Catalysed by dTDP-glucose 4,6-dehydratase: B4U37_20045.
3. dTDP-4-oxo-6-deoxy-D-glucose <=> dTDP-4-dehydro-beta-L-rhamnose (R06514, EC 5.1.3.13). Catalysed by dTDP-4-dehydrorhamnose 3,5-epimerase: B4U37_20055.
4. dTDP-4-dehydro-beta-L-rhamnose <=> dTDP-L-rhamnose. dTDP-L-rhamnose + NADP+ <=> dTDP-4-dehydro-beta-L-rhamnose + NADPH + H+ (R02777, EC 1.1.1.133). Catalysed by dTDP-4-dehydrorhamnose reductase: B4U37_20050.

## Reaction sequence 14
1. Dimethylallyl diphosphate + Isopentenyl diphosphate <=> Geranyl diphosphate. Dimethylallyl diphosphate + Isopentenyl diphosphate <=> Diphosphate + Geranyl diphosphate (R01658, EC 2.5.1.1). Catalysed by geranylgeranyl diphosphate synthase, type II: B4U37_14155.
2. Geranyl diphosphate + Isopentenyl diphosphate <=> trans,trans-Farnesyl diphosphate. Geranyl diphosphate + Isopentenyl diphosphate <=> Diphosphate + trans,trans-Farnesyl diphosphate (R02003, EC 2.5.1.10). Catalysed by geranylgeranyl diphosphate synthase, type II: B4U37_14155.
3. trans,trans-Farnesyl diphosphate + Isopentenyl diphosphate <=> Geranylgeranyl diphosphate. trans,trans-Farnesyl diphosphate + Isopentenyl diphosphate <=> Diphosphate + Geranylgeranyl diphosphate (R02061, EC 2.5.1.29). Catalysed by geranylgeranyl diphosphate synthase, type II: B4U37_14155.

## Reaction sequence 15
1. L-Serine <=> O-Acetyl-L-serine. L-Serine + Acetyl-CoA <=> O-Acetyl-L-serine + CoA (R00586, EC 2.3.1.30). Catalysed by serine O-acetyltransferase: B4U37_00550.
2. O-Acetyl-L-serine + Hydrogen sulfide <=> L-Cysteine. O-Acetyl-L-serine + Hydrogen sulfide <=> L-Cysteine + Acetate (R00897, EC 2.5.1.47). Catalysed by cysteine synthase: B4U37_00425, B4U37_17165.

## Reaction sequence 16 (genes listed for only part of it)
1. L-Glutamate <=> L-Glutamyl-tRNA(Glu). Reaction R05578. No gene is listed for this step.
2. L-Glutamyl-tRNA(Glu) <=> (S)-4-Amino-5-oxopentanoate. Reaction R04109 (B4U37_16175), as in step 1 of reaction sequence 5.
3. (S)-4-Amino-5-oxopentanoate <=> 5-Aminolevulinate. Reaction R02272 (B4U37_05260, B4U37_16150), as in step 2 of reaction sequence 5.
4. 5-Aminolevulinate <=> Porphobilinogen. Reaction R00036 (B4U37_16155), as in step 3 of reaction sequence 5.
5. Porphobilinogen <=> Hydroxymethylbilane. Reaction R00084 (B4U37_16165), as in step 4 of reaction sequence 5.
6. Hydroxymethylbilane <=> Uroporphyrinogen III. Reaction R03165 (B4U37_16160), as in step 5 of reaction sequence 5.
7. Uroporphyrinogen III <=> Coproporphyrinogen III. Uroporphyrinogen III <=> Coproporphyrinogen III + 4 CO2 (R03197, EC 4.1.1.37). Catalysed by uroporphyrinogen decarboxylase: B4U37_06490.
8. Coproporphyrinogen III <=> Protoporphyrinogen IX. Coproporphyrinogen III + 2 S-Adenosyl-L-methionine <=> Protoporphyrinogen IX + 2 CO2 + 2 L-Methionine + 2 5'-Deoxyadenosine (R06895, EC 1.3.98.3). Catalysed by oxygen-independent coproporphyrinogen III oxidase: B4U37_06295, B4U37_15375.
9. Protoporphyrinogen IX <=> Protoporphyrin. Protoporphyrinogen IX + 3 Oxygen <=> Protoporphyrin + 3 Hydrogen peroxide (R03222, EC 1.3.3.4). Catalysed by protoporphyrinogen/coproporphyrinogen III oxidase: B4U37_06500.
10. Protoporphyrin <=> Heme. Protoporphyrin + Fe2+ <=> Heme + 2 H+ (R00310, EC 4.98.1.1). Catalysed by protoporphyrin/coproporphyrin ferrochelatase: B4U37_06495.

## Reaction sequence 17
1. 5-Phospho-alpha-D-ribose 1-diphosphate <=> 1-(5-Phospho-D-ribosyl)-ATP. 1-(5-Phospho-D-ribosyl)-ATP + Diphosphate <=> ATP + 5-Phospho-alpha-D-ribose 1-diphosphate (R01071, EC 2.4.2.17). Catalysed by ATP phosphoribosyltransferase regulatory subunit: B4U37_18975.
2. 1-(5-Phospho-D-ribosyl)-ATP <=> Phosphoribosyl-AMP. 1-(5-Phospho-D-ribosyl)-ATP + H2O <=> Phosphoribosyl-AMP + Diphosphate (R04035, EC 3.6.1.31). Catalysed by phosphoribosyl-AMP cyclohydrolase / phosphoribosyl-ATP pyrophosphohydrolase: B4U37_18945.

Name of this pathway: Biosynthesis of secondary metabolites - Sutcliffiella horikoshii
KEGG pathway bhk01110
Class: Pathway map
